One subsystem of Brevundimonas-naejangsanensis (paromita98/RECONSTRUCTION-OF-GENOME-SCALE-METABOLIC-MODEL), a genome-scale metabolic model of Brevundimonas naejangsanensis: 12 reactions and 2 genes.

1. rxn03391, EC 2.1.1.201
   S-Adenosyl-L-methionine + 2-Hexaprenyl-6-methoxy-1,4-benzoquinone => H+ + S-Adenosyl-homocysteine + 2-Hexaprenyl-3-methyl-6-methoxy-1,4-benzoquinone  (cytosol)
   Genes: NZ_CP032707_1_789288_788560

2. S-adenosyl-L-methionine:3-(all-trans-octaprenyl)benzene-1,2-diol 2-O-methyltransferase, EC 2.1.1.222
   S-Adenosyl-L-methionine + 2-Octaprenyl-6-hydroxyphenol <=> H+ + S-Adenosyl-homocysteine + 2-Octaprenyl-6-methoxyphenol  (cytosol)
   Genes: NZ_CP032707_1_1371001_1370282

3. S-adenosyl-L-methionine:2-nonaprenyl-3-methyl-5-hydroxy-6-methoxy-1,4-benzoquinone 3-O-methyltransferase, EC 2.1.1.64
   S-Adenosyl-L-methionine + 3-Demethylubiquinone-9 <=> S-Adenosyl-homocysteine + Ubiquinone-9  (cytosol)
   Genes: NZ_CP032707_1_1371001_1370282

4. 5-demethylubiquinone-8 methyltransferase, EC 2.1.1.64
   S-Adenosyl-L-methionine + 2-Octaprenyl-3-methyl-5-hydroxy-6-methoxy-1,4-benzoquinol <=> H+ + S-Adenosyl-homocysteine + Ubiquinol-8  (cytosol)
   Genes: NZ_CP032707_1_1371001_1370282

5. 3-demethylubiquinone-9 3-o-methyltransferase, EC 2.1.1.64
   S-Adenosyl-L-methionine + 2-Octaprenyl-3-methyl-5-hydroxy-6-methoxy-1,4-benzoquinone <=> H+ + S-Adenosyl-homocysteine + Ubiquinone-8  (cytosol)
   Genes: NZ_CP032707_1_1371001_1370282

6. S-adenosyl-L-methionine:3-polyprenylcatechol 1-O-methyltransferase, EC 2.1.1.222
   S-Adenosyl-L-methionine + 3-Polyprenylcatechol <=> H+ + S-Adenosyl-homocysteine + 2-Polyprenyl-6-methoxyphenol  (cytosol)
   Genes: NZ_CP032707_1_1371001_1370282

7. R08781, EC 2.1.1.64
   S-Adenosyl-L-methionine + 2-Polyprenyl-3-methyl-5-hydroxy-6-methoxy-1,4-benzoquinone <=> H+ + S-Adenosyl-homocysteine + Q  (cytosol)
   Genes: NZ_CP032707_1_1371001_1370282

8. rxn03397_c0, EC 2.1.1.201
   S-Adenosyl-L-methionine + 2-Octaprenyl-6-methoxy-1,4-benzoquinone => H+ + S-Adenosyl-homocysteine + 2-Octaprenyl-3-methyl-6-methoxy-1,4-benzoquinone  (cytosol)
   Genes: NZ_CP032707_1_789288_788560

9. rxn03894, EC 2.5.1.39
   4-Hydroxybenzoate + all-trans-Hexaprenyl diphosphate => PPi + H+ + 3-Hexaprenyl-4-hydroxybenzoate  (cytosol)

10. solanesyl-diphosphate:4-hydroxybenzoate nonaprenyltransferase, EC 2.5.1.39
   4-Hydroxybenzoate + Solanesyl diphosphate => PPi + H+ + Nonaprenyl-4-hydroxybenzoate  (cytosol)

11. 2-Octaprenyl-6-methoxy-benzoquinol methylase, EC 2.1.1.201
   S-Adenosyl-L-methionine + 2-Octaprenyl-6-methoxy-1,4-benzoquinol => H+ + S-Adenosyl-homocysteine + 2-Octaprenyl3-methyl-6-methoxy- 1,4-benzoquinol  (cytosol)
   Genes: NZ_CP032707_1_789288_788560

12. R08774, EC 2.1.1.201
   S-Adenosyl-L-methionine + 2-Polyprenyl-6-methoxy-1,4-benzoquinone => H+ + S-Adenosyl-homocysteine + 2-Polyprenyl-3-methyl-6-methoxy-1,4-benzoquinone  (cytosol)
   Genes: NZ_CP032707_1_789288_788560

Genes: NZ_CP032707_1_789288_788560, NZ_CP032707_1_1371001_1370282

Subsystem: ubiquinol-8 biosynthesis (prokaryotic)